Genome-scale model of Yarrowia lipolytica W29 (yhong075-sketch/iyali26_gem): Transport, mitochondrion
Organism: Yarrowia lipolytica
116 reactions and 27 genes.

reaction | equation | compartment | EC | gene rule | PMID
R815: ADP/ATP transporter | ATP [mitochondria] + ADP [cytoplasm] <=> ATP [cytoplasm] + ADP [mitochondria] | several | - | YALI1_A10708g or YALI1_D10535g or YALI1_F26167g | -
R825: carnithine-acetylcarnithine carrier | O-acetylcarnitine [cytoplasm] + (R)-carnitine [mitochondria] => (R)-carnitine [cytoplasm] + O-acetylcarnitine [mitochondria] | several | - | YALI1_C03415g | -
R834: coenzyme A transport | coenzyme A [cytoplasm] => coenzyme A [mitochondria] | several | - | YALI1_F20788g | -
R847: fadH2 transport | FADH2 [mitochondria] => FADH2 [cytoplasm] | several | - | COBRAProtein766 | -
R863: iron (II) transport | iron_Fe [cytoplasm] => iron_Fe [mitochondria] | several | - | - | -
R865: isopentenyl diphosphate transport | isopentenyl diphosphate [cytoplasm] <=> isopentenyl diphosphate [mitochondria] | several | - | - | -
R885: L-lactate transport | (S)-lactate [cytoplasm] <=> (S)-lactate [mitochondria] | several | - | YALI1_C21946g or YALI1_C29538g or YALI1_D25400g or YALI1_D32568g or YALI1_B25506g or COBRAProtein759 | -
R903: NAD transport | NAD [cytoplasm] => NAD [mitochondria] | several | - | YALI1_E19682g or YALI1_E19682g | -
R904: NAD transport | NAD [cytoplasm] + dAMP [mitochondria] => NAD [mitochondria] + dAMP [cytoplasm] | several | - | YALI1_E19682g | -
R905: NAD transport | AMP [mitochondria] + NAD [cytoplasm] => NAD [mitochondria] + AMP [cytoplasm] | several | - | YALI1_E19682g | -
R906: NAD transport | NAD [cytoplasm] + dGMP [mitochondria] => NAD [mitochondria] + dGMP [cytoplasm] | several | - | YALI1_E19682g | -
R913: pentaprenyl diphosphate transport | pentaprenyl diphosphate [cytoplasm] <=> pentaprenyl diphosphate [mitochondria] | several | - | - | -
R921: S-adenosyl-L-methionine transport | S-adenosyl-L-methionine [cytoplasm] <=> S-adenosyl-L-methionine [mitochondria] + H+_p+1 [cytoplasm] | several | - | YALI1_C26544g | -
R822: aspartate transport | H+_p+1 [cytoplasm] + L-aspartate [cytoplasm] <=> H+_p+1 [mitochondria] + L-aspartate [mitochondria] | several | - | YALI1_D34529g | -
R823: aspartate-glutamate transporter | L-glutamate [cytoplasm] + L-aspartate [mitochondria] => L-glutamate [mitochondria] + L-aspartate [cytoplasm] | several | - | YALI1_D34529g | -
R835: CTP transport | H+_p+1 [cytoplasm] + CTP [cytoplasm] + CMP [mitochondria] => H+_p+1 [mitochondria] + CMP [cytoplasm] + CTP [mitochondria] | several | - | YALI1_F08225g | -
R836: CTP/CMP antiport | 2 H+_p+1 [cytoplasm] + CTP [cytoplasm] + CMP [mitochondria] => 2 H+_p+1 [mitochondria] + CMP [cytoplasm] + CTP [mitochondria] | several | - | YALI1_F08225g | -
R841: D-lactate transport | (R)-lactate [cytoplasm] + H+_p+1 [cytoplasm] => (R)-lactate [mitochondria] + H+_p+1 [mitochondria] | several | - | - | -
R842: D-lactate/pyruvate antiport | (R)-lactate [cytoplasm] + pyruvate [mitochondria] <=> pyruvate [cytoplasm] + (R)-lactate [mitochondria] | several | - | - | -
R1311: pyruvate transport | pyruvate [cytoplasm] + H+_p+1 [cytoplasm] => pyruvate [mitochondria] + H+_p+1 [mitochondria] | several | - | - | -
R860: GTP/GDP translocase | H+_p+1 [cytoplasm] + GDP [mitochondria] + GTP [cytoplasm] => H+_p+1 [mitochondria] + GTP [mitochondria] + GDP [cytoplasm] | several | 2.7.4.- | YALI1_C20198g | -
R875: L-glutamate transport | H+_p+1 [cytoplasm] + L-glutamate [cytoplasm] => H+_p+1 [mitochondria] + L-glutamate [mitochondria] | several | - | YALI1_D34529g | -
R909: ornithine transport | H+_p+1 [cytoplasm] + ornithine [mitochondria] => H+_p+1 [mitochondria] + ornithine [cytoplasm] | several | - | YALI1_D08734g | -
R911: oxaloacetate transport | H+_p+1 [cytoplasm] + oxaloacetate [cytoplasm] => H+_p+1 [mitochondria] + oxaloacetate [mitochondria] | several | 5.3.2.2 | COBRAProtein818 | -
R915: phosphate transport | H+_p+1 [cytoplasm] + phosphate [cytoplasm] => H+_p+1 [mitochondria] + phosphate [mitochondria] | several | 1.14.13.169 | YALI1_C07423g or YALI1_F19090g | -
R938: UTP transport | H+_p+1 [cytoplasm] + UTP [cytoplasm] + FMN [mitochondria] + UMP [mitochondria] => H+_p+1 [mitochondria] + UMP [cytoplasm] + FMN [cytoplasm] + UTP [mitochondria] | several | - | YALI1_F08225g | -
R939: UTP/UMP antiport | 2 H+_p+1 [cytoplasm] + UTP [cytoplasm] + UMP [mitochondria] => 2 H+_p+1 [mitochondria] + UMP [cytoplasm] + UTP [mitochondria] | several | - | YALI1_F08225g | -
R974: 4-aminobutanal transport | 4-aminobutanal [cytoplasm] + H+_p+1 [cytoplasm] <=> 4-aminobutanal [mitochondria] | several | - | - | -
R1018: arginine transport | H+_p+1 [cytoplasm] + L-arginine [cytoplasm] => H+_p+1 [mitochondria] + L-arginine [mitochondria] | several | - | - | -
R1384: proton leak | H+_p+1 [cytoplasm] => H+_p+1 [mitochondria] | several | - | - | -
R2118: 2-Methylpropanoyl-CoA transport | 2-methylpropanoyl-CoA [mitochondria] <=> 2-Methylpropanoyl-CoA [cytoplasm] + 4 H+_p+1 [cytoplasm] | several | - | - | -
R2167: Decanoyl-CoA transport | Decanoyl-CoA [cytoplasm] + 4 H+_p+1 [cytoplasm] <=> decanoyl-CoA [mitochondrial membrane] | several | - | - | -
R2266: Decanoyl_CoA__n_C100CoA Transport | Decanoyl CoA n [cytoplasm] <=> decanoyl-CoA [mitochondrial membrane] | several | - | - | -
R928: succinate transport | phosphate [mitochondria] + succinate [cytoplasm] => phosphate [cytoplasm] + succinate [mitochondria] | several | - | YALI1_B04831g | -
R929: succinate-fumarate transport | fumarate [mitochondria] + succinate [cytoplasm] => fumarate [cytoplasm] + succinate [mitochondria] | several | - | YALI1_E41148g | -
R933: thiamine diphosphate transport | TDP [cytoplasm] => TDP [mitochondria] | several | - | COBRAProtein868 | -
R958: 2-dehydro-3-deoxy-D-arabino-heptonate7-phohsphate transport | 7-phospho-2-dehydro-3-deoxy-D-arabino-heptonic acid [cytoplasm] <=> 7-phospho-2-dehydro-3-deoxy-D-arabino-heptonic acid [mitochondria] | several | - | - | -
R959: 2-dehydropantoate transport | 2-dehydropantoate [cytoplasm] <=> 2-dehydropantoate [mitochondria] | several | - | - | -
R962: 2-isopropylmalate transport | 2-isopropylmalate [cytoplasm] <=> 2-isopropylmalate [mitochondria] | several | - | - | -
R963: 2-oxobutanoate transporter | 2-oxobutanoate [cytoplasm] <=> 2-oxobutanoate [mitochondria] | several | - | - | -
R967: 3-carboxy-4-methyl-2-oxopentanoate transport | (2S)-2-isopropyl-3-oxosuccinate [cytoplasm] <=> (2S)-2-isopropyl-3-oxosuccinate [mitochondria] | several | - | - | -
R968: 3-methyl-2-oxopentanoate transport | (S)-3-methyl-2-oxopentanoate [cytoplasm] <=> (S)-3-methyl-2-oxopentanoate [mitochondria] | several | - | - | -
R973: 4-aminobenzoate transport | 4-aminobenzoate [cytoplasm] <=> 4-aminobenzoate [mitochondria] | several | - | - | -
R975: 4-aminobutyrate transport | gamma-aminobutyrate [cytoplasm] <=> gamma-aminobutyrate [mitochondria] | several | - | - | -
R976: 4-hydroxy-2-oxoglutarate transport | 4-hydroxy-2-oxoglutarate [cytoplasm] <=> 4-hydroxy-2-oxoglutarate [mitochondria] | several | - | - | -
R978: 4-hydroxybenzoate transport | 4-hydroxybenzoate [cytoplasm] <=> 4-hydroxybenzoate [mitochondria] | several | - | - | -
R988: 5-aminolevulinate transport | 5-aminolevulinate [cytoplasm] <=> 5-aminolevulinate [mitochondria] | several | - | - | -
R997: acetaldehyde transport | acetaldehyde [mitochondria] <=> acetaldehyde [cytoplasm] | several | - | - | -
R1004: adenine transport | adenine [cytoplasm] <=> adenine [mitochondria] | several | - | - | -
R1006: adenosine 3',5'-bisphosphate transport | adenosine 3',5'-bismonophosphate [cytoplasm] <=> adenosine 3',5'-bismonophosphate [mitochondria] | several | - | - | -
R1019: asparagine transport | L-asparagine [cytoplasm] => L-asparagine [mitochondria] | several | - | - | -
R1052: CO2 transport | carbon dioxide [cytoplasm] <=> carbon dioxide [mitochondria] | several | - | - | -
R1064: D-erythrose 4-phosphate transport | D-erythrose 4-phosphate [cytoplasm] <=> D-erythrose 4-phosphate [mitochondria] | several | - | - | -
R1094: dhnpt transport | 7,8-dihydroneopterin [cytoplasm] <=> 7,8-dihydroneopterin [mitochondria] | several | - | - | -
R1096: dihydrofolate transport | dihydrofolic acid [cytoplasm] <=> dihydrofolic acid [mitochondria] | several | - | - | -
R1098: dihydropteroate transport | 7,8-dihydropteroate [cytoplasm] <=> 7,8-dihydropteroate [mitochondria] | several | - | - | -
R1099: dihydroxyacetone phosphate transport | dihydroxyacetone phosphate [mitochondria] <=> dihydroxyacetone phosphate [cytoplasm] | several | - | - | -
R1114: ethanol transport, mitochondrial | ethanol [cytoplasm] <=> ethanol [mitochondria] | several | - | - | -
R1116: farnesyl diphosphate transport | farnesyl diphosphate [cytoplasm] <=> farnesyl diphosphate [mitochondria] | several | - | - | -
R1129: formate transport | formate [mitochondria] => formate [cytoplasm] | several | - | - | -
R1142: glycerol-3-phosphate shuttle | glycerol 3-phosphate [cytoplasm] <=> glycerol 3-phosphate [mitochondria] | several | - | - | -
R1144: glycine transport | L-glycine [cytoplasm] => L-glycine [mitochondria] | several | - | - | -
R1145: glycoaldehyde transport | glycolaldehyde [cytoplasm] <=> glycolaldehyde [mitochondria] | several | - | - | -
R1152: guanine transport | guanine [cytoplasm] <=> guanine [mitochondria] | several | - | - | -
R1155: guanosine transport | guanosine [cytoplasm] => guanosine [mitochondria] | several | - | - | -
R1169: L-histidine transport, mitochondrial | L-histidine [cytoplasm] => L-histidine [mitochondria] | several | - | - | -
R1172: hydroxymethylglutaryl-CoA transport | 3-hydroxy-3-methylglutaryl-CoA [cytoplasm] <=> 3-hydroxy-3-methylglutaryl-CoA [mitochondria] | several | - | - | -
R1175: indole-3-acetate transport | indole-3-acetate [cytoplasm] <=> indole-3-acetate [mitochondria] | several | - | - | -
R1192: isoamyl alcohol transport | isoamylol [cytoplasm] <=> isoamylol [mitochondria] | several | - | - | -
R1197: L-alanine transport | L-alanine [mitochondria] => L-alanine [cytoplasm] | several | - | - | -
R1205: L-carnitine transport | (R)-carnitine [mitochondria] => (R)-carnitine [cytoplasm] | several | - | - | -
R1207: L-erythro-4-hydroxyglutamate transport | erythro-4-hydroxy-L-glutamic acid [cytoplasm] <=> erythro-4-hydroxy-L-glutamic acid [mitochondria] | several | - | - | -
R1218: L-isoleucine transport | L-isoleucine [mitochondria] => L-isoleucine [cytoplasm] | several | - | - | -
R1225: L-proline transport | L-proline [cytoplasm] <=> L-proline [mitochondria] | several | - | - | -
R1237: lysine transport | L-lysine [cytoplasm] => L-lysine [mitochondria] | several | - | - | -
R1251: methionine transport | L-methionine [mitochondria] => L-methionine [cytoplasm] | several | - | - | -
R1266: NH3 transport | ammonium [cytoplasm] <=> ammonium [mitochondria] | several | - | - | -
R1275: O-acetylcarnintine transport into mitochondria | O-acetylcarnitine [cytoplasm] => O-acetylcarnitine [mitochondria] | several | - | - | -
R1277: O2 transport | oxygen [cytoplasm] <=> oxygen [mitochondria] | several | - | - | -
R1291: panthetheine 4'-phosphate transport | pantetheine 4'-phosphate [cytoplasm] <=> pantetheine 4'-phosphate [mitochondria] | several | - | - | -
R1295: phenylalanine transport | L-phenylalanine [cytoplasm] => L-phenylalanine [mitochondria] | several | - | - | -
R1299: protoporphyrinogen IX transport | protoporphyrinogen [cytoplasm] <=> protoporphyrinogen [mitochondria] | several | - | - | -
R1300: PRPP transport | PRPP [cytoplasm] <=> PRPP [mitochondria] | several | - | - | -
R1309: pyrophosphate transport | diphosphate [cytoplasm] <=> diphosphate [mitochondria] | several | - | - | -
R1312: quinolinate transport | quinolinate [cytoplasm] <=> quinolinate [mitochondria] | several | - | - | -
R1315: riboflavin transport | riboflavin [cytoplasm] => riboflavin [mitochondria] | several | - | - | -
R1318: S-adenosyl-L-homocysteine transport | S-adenosyl-L-homocysteine [cytoplasm] <=> S-adenosyl-L-homocysteine [mitochondria] | several | - | - | -
R1321: serine transport | L-serine [cytoplasm] => L-serine [mitochondria] | several | - | - | -
R1345: threonine transport | L-threonine [cytoplasm] => L-threonine [mitochondria] | several | - | - | -
R1350: tryptophan transport | L-tryptophan [cytoplasm] => L-tryptophan [mitochondria] | several | - | - | -
R1351: tyrosine transport | L-tyrosine [cytoplasm] => L-tyrosine [mitochondria] | several | - | - | -
R1357: valine transport | L-valine [cytoplasm] <=> L-valine [mitochondria] | several | - | - | -
R1360: water diffusion | H2O [cytoplasm] <=> H2O [mitochondria] | several | - | - | -
R1709: heme a transport | heme a [mitochondria] <=> heme a [cytoplasm] | several | - | - | -
R1996: Acetoacetate transport | acetoacetate [cytoplasm] <=> acetoacetate [mitochondria] | several | - | - | -
R2025: Propanoate:CoA transport | propionyl-CoA [cytoplasm] <=> propionyl-CoA [mitochondria] | several | - | - | -
R2113: Propanoyl-CoA transport | propionyl-CoA [mitochondria] <=> Propanoyl-CoA [cytoplasm] | several | - | - | -
R2216: fatty acyl ACP mitochondrial transport | Octanoyl_ACP [cytoplasm] <=> octanoyl-ACP [mitochondria] | several | - | - | -
R2219: fatty acyl ACP mitochondrial transport | Decanoyl_ACP [cytoplasm] <=> Decanoyl_ACP [mitochondria] | several | - | - | -
R2222: fatty acyl ACP mitochondrial transport | Dodecanoyl_ACP [cytoplasm] <=> Dodecanoyl_ACP [mitochondria] | several | - | - | -
R2225: fatty acyl ACP mitochondrial transport | Myristoyl_ACP [cytoplasm] <=> Myristoyl_ACP [mitochondria] | several | - | - | -
R2228: fatty acyl ACP mitochondrial transport | cis tetradec 7 enoyl acyl carrier protein n C141 [cytoplasm] <=> cis tetradec 7 enoyl acyl carrier protein n C141 [mitochondria] | several | - | - | -
R2231: fatty acyl ACP mitochondrial transport | Palmitoyl_ACP [cytoplasm] <=> Palmitoyl_ACP [mitochondria] | several | - | - | -
R2234: fatty acyl ACP mitochondrial transport | cis hexadec 9 enoyl acyl carrier protein n C161 [cytoplasm] <=> cis hexadec 9 enoyl acyl carrier protein n C161 [mitochondria] | several | - | - | -
R2236: fatty acyl ACP mitochondrial transport | Octadecanoyl_ACP [cytoplasm] <=> Octadecanoyl_ACP [mitochondria] | several | - | - | -
R2238: fatty acyl ACP mitochondrial transport | cis octadec 11 enoyl acyl carrier protein [cytoplasm] <=> cis octadec 11 enoyl acyl carrier protein [mitochondria] | several | - | - | -
R2240: fatty acyl ACP mitochondrial transport | Octadecynoyl_ACP [cytoplasm] <=> Octadecynoyl_ACP [mitochondria] | several | - | - | -
R2265: Octanoyl_CoA__n_C80CoA Transport | Octanoyl CoA n [cytoplasm] <=> octanoyl-CoA [mitochondrial membrane] | several | - | - | -
R1890: Leucine transport | L-leucine [cytoplasm] <=> L-leucine [mitochondria] | several | - | - | -
R807: 2-oxoadipate and 2-oxoglutarate transport | (S)-malate [cytoplasm] + 2-oxoadipic acid [mitochondria] <=> 2-oxoadipic acid [cytoplasm] + (S)-malate [mitochondria] | several | - | YALI1_D03221g | -
R831: citrate transport | citrate [cytoplasm] + (S)-malate [mitochondria] <=> citrate [mitochondria] + (S)-malate [cytoplasm] | several | - | YALI1_F33754g | -
R817: AKG transporter, mitochonrial | 2-oxoglutarate [cytoplasm] + citrate [mitochondria] <=> 2-oxoglutarate [mitochondria] + citrate [cytoplasm] | several | - | YALI1_B14382g | -
R1386: oxoglutarate/malate exchange | 2-oxoglutarate [mitochondria] + (S)-malate [cytoplasm] => 2-oxoglutarate [cytoplasm] + (S)-malate [mitochondria] | several | - | YALI1_D03221g | -
R832: citrate transport | phosphoenolpyruvate [mitochondria] + citrate [cytoplasm] <=> phosphoenolpyruvate [cytoplasm] + citrate [mitochondria] | several | - | YALI1_F33754g | -
R833: citrate transport | isocitrate [mitochondria] + citrate [cytoplasm] <=> citrate [mitochondria] + isocitrate [cytoplasm] | several | - | YALI1_F33754g | -
R902: malate transport | phosphate [mitochondria] + (S)-malate [cytoplasm] => phosphate [cytoplasm] + (S)-malate [mitochondria] | several | - | YALI1_B04831g | -

Genes: YALI1_D03221g, YALI1_A10708g, YALI1_D10535g, YALI1_F26167g, YALI1_B14382g, YALI1_D34529g, YALI1_C03415g, YALI1_F33754g, YALI1_F20788g, YALI1_F08225g, COBRAProtein766, YALI1_C20198g, YALI1_C21946g, YALI1_C29538g, YALI1_D25400g, YALI1_D32568g, YALI1_B25506g, COBRAProtein759, YALI1_B04831g, YALI1_E19682g, YALI1_D08734g, COBRAProtein818, YALI1_C07423g, YALI1_F19090g, YALI1_C26544g, YALI1_E41148g, COBRAProtein868